alpha-Linolenic acid metabolism in an organism or community that the file does not name
Subsystem of FNEB6-bin-2_model_KBase_model (celawson87/reverseEcology), a genome-scale metabolic model of an organism or community that the file does not name. It holds 3 reactions and 1 gene.
The model file names no subsystems; reactions are grouped by the subsystem or pathway that their identifiers have in BiGG, VMH, KEGG or MetaCyc, so a group may be only a fragment of its pathway.

- NAD + 3-Hydroxy-OPC8-CoA ⇌ NADH + H+ + 3-Oxo-OPC8-CoA in the cytosol_0. rxn07680 (EC 1.1.1.211, 1.1.1.35), encoded by FNEB6-bin-2.genome.CDS.3450.
- NAD + 3-Hydroxy-OPC4-CoA ⇌ NADH + H+ + 3-Oxo-OPC4-CoA in the cytosol_0. rxn07688 (EC 1.1.1.211, 1.1.1.35), encoded by FNEB6-bin-2.genome.CDS.3450.
- NAD + 3-Hydroxy-OPC6-CoA ⇌ NADH + H+ + 3-Oxo-OPC6-CoA in the cytosol_0. rxn07684 (EC 1.1.1.211, 1.1.1.35), encoded by FNEB6-bin-2.genome.CDS.3450.